Cell Envelope Biosynthesis in [Clostridium] scindens ATCC 35704
Subsystem of Clostridium scindens ATCC 35704 (cgj-tang/MAMBO_MCMC_run), a genome-scale metabolic model of [Clostridium] scindens ATCC 35704. It holds 41 reactions and 29 genes.
The model file names no subsystems; reactions are grouped by the subsystem or pathway that their identifiers have in BiGG, VMH, KEGG or MetaCyc, so a group may be only a fragment of its pathway.

reaction | equation | compartment | EC | gene rule | PMID
3-oxoacyl-[acyl-carrier-protein] reductase (n-C4:0) | Acetoacetyl-ACP + H+ + NADPH ⇌ (3R)-3-Hydroxyacyl-[acyl-carrier protein] + NADP+ | cytosol | 1.1.1.100 | 0000000.0.peg.1653 or 0000000.0.peg.177 or 0000000.0.peg.1978 or 0000000.0.peg.2453 or 0000000.0.peg.2503 or 0000000.0.peg.2802 or 0000000.0.peg.2908 or 0000000.0.peg.3503 or 0000000.0.peg.750 | -
3-hydroxyacyl-[acyl-carrier-protein] dehydratase (n-C4:0) | (3R)-3-Hydroxyacyl-[acyl-carrier protein] → But-2-enoyl-[acyl-carrier protein] + H2O | cytosol | 4.2.1.59 | 0000000.0.peg.2450 | -
3-oxoacyl-[acyl-carrier-protein] synthase (n-C10:0) | H+ + Malonyl-[acyl-carrier protein] + Octanoyl-ACP (n-C8:0ACP) → 3-Oxodecanoyl-[acyl-carrier protein] + acyl carrier protein + CO2 | cytosol | 2.3.1.41 | 0000000.0.peg.2452 and 0000000.0.peg.2457 | -
3-oxoacyl-[acyl-carrier-protein] reductase (n-C10:0) | 3-Oxodecanoyl-[acyl-carrier protein] + H+ + NADPH ⇌ (R)-3-Hydroxydecanoyl-[acyl-carrier protein] + NADP+ | cytosol | 1.1.1.100 | 0000000.0.peg.1653 or 0000000.0.peg.177 or 0000000.0.peg.1978 or 0000000.0.peg.2453 or 0000000.0.peg.2503 or 0000000.0.peg.2802 or 0000000.0.peg.2908 or 0000000.0.peg.3503 or 0000000.0.peg.750 | -
3-hydroxyacyl-[acyl-carrier-protein] dehydratase (n-C10:0) | (R)-3-Hydroxydecanoyl-[acyl-carrier protein] → H2O + trans-Dec-2-enoyl-[acyl-carrier protein] | cytosol | 4.2.1.59 | 0000000.0.peg.2450 | -
acyl-[acyl-carrier-protein] synthetase  (n-C12:0) | acyl carrier protein + ATP + laurate → AMP + Dodecanoyl-ACP (n-C12:0ACP) + Diphosphate | cytosol | 6.2.1.20 | - | -
3-oxoacyl-[acyl-carrier-protein] synthase (n-C14:0) | Dodecanoyl-ACP (n-C12:0ACP) + H+ + Malonyl-[acyl-carrier protein] → 3-Oxotetradecanoyl-[acyl-carrier protein] + acyl carrier protein + CO2 | cytosol | 2.3.1.41 | 0000000.0.peg.2452 and 0000000.0.peg.2457 | -
3-oxoacyl-[acyl-carrier-protein] reductase (n-C14:0) | 3-Oxotetradecanoyl-[acyl-carrier protein] + H+ + NADPH ⇌ (R)-3-Hydroxytetradecanoyl-[acyl-carrier protein] + NADP+ | cytosol | 1.1.1.100 | 0000000.0.peg.1653 or 0000000.0.peg.177 or 0000000.0.peg.1978 or 0000000.0.peg.2453 or 0000000.0.peg.2503 or 0000000.0.peg.2802 or 0000000.0.peg.2908 or 0000000.0.peg.3503 or 0000000.0.peg.750 | -
3-hydroxyacyl-[acyl-carrier-protein] dehydratase (n-C14:0) | (R)-3-Hydroxytetradecanoyl-[acyl-carrier protein] → H2O + trans-Tetradec-2-enoyl-[acyl-carrier protein] | cytosol | 4.2.1.59 | 0000000.0.peg.2450 | -
3-oxoacyl-[acyl-carrier-protein] synthase (n-C12:0) | Decanoyl-ACP (n-C10:0ACP) + H+ + Malonyl-[acyl-carrier protein] → 3-Oxododecanoyl-[acyl-carrier protein] + acyl carrier protein + CO2 | cytosol | 2.3.1.41 | 0000000.0.peg.2452 and 0000000.0.peg.2457 | -
3-oxoacyl-[acyl-carrier-protein] reductase (n-C12:0) | 3-Oxododecanoyl-[acyl-carrier protein] + H+ + NADPH ⇌ (R)-3-Hydroxydodecanoyl-[acyl-carrier protein] + NADP+ | cytosol | 1.1.1.100 | 0000000.0.peg.1653 or 0000000.0.peg.177 or 0000000.0.peg.1978 or 0000000.0.peg.2453 or 0000000.0.peg.2503 or 0000000.0.peg.2802 or 0000000.0.peg.2908 or 0000000.0.peg.3503 or 0000000.0.peg.750 | -
3-hydroxyacyl-[acyl-carrier-protein] dehydratase (n-C12:0) | (R)-3-Hydroxydodecanoyl-[acyl-carrier protein] → H2O + trans-Dodec-2-enoyl-[acyl-carrier protein] | cytosol | 4.2.1.59 | 0000000.0.peg.2450 | -
3-oxoacyl-[acyl-carrier-protein] synthase (n-C16:0) | H+ + Malonyl-[acyl-carrier protein] + Myristoyl-ACP (n-C14:0ACP) → 3-Oxohexadecanoyl-[acyl-carrier protein] + acyl carrier protein + CO2 | cytosol | 2.3.1.41 | 0000000.0.peg.2452 and 0000000.0.peg.2457 | -
3-oxoacyl-[acyl-carrier-protein] reductase (n-C16:0) | 3-Oxohexadecanoyl-[acyl-carrier protein] + H+ + NADPH ⇌ R-3-hydroxypalmitoyl-[acyl-carrier protein] + NADP+ | cytosol | 1.1.1.100 | 0000000.0.peg.1653 or 0000000.0.peg.177 or 0000000.0.peg.1978 or 0000000.0.peg.2453 or 0000000.0.peg.2503 or 0000000.0.peg.2802 or 0000000.0.peg.2908 or 0000000.0.peg.3503 or 0000000.0.peg.750 | -
3-hydroxyacyl-[acyl-carrier-protein] dehydratase (n-C16:0) | R-3-hydroxypalmitoyl-[acyl-carrier protein] → H2O + trans-Hexadec-2-enoyl-[acyl-carrier protein] | cytosol | 4.2.1.59 | 0000000.0.peg.2450 | -
3-oxoacyl-[acyl-carrier-protein] synthase (n-C18:0) | H+ + Malonyl-[acyl-carrier protein] + Palmitoyl-ACP (n-C16:0ACP) → 3-Oxooctadecanoyl-[acyl-carrier protein] + acyl carrier protein + CO2 | cytosol | 2.3.1.41 | 0000000.0.peg.2452 and 0000000.0.peg.2457 | -
3-oxoacyl-[acyl-carrier-protein] reductase (n-C18:0) | 3-Oxooctadecanoyl-[acyl-carrier protein] + H+ + NADPH ⇌ (R)-3-Hydroxyoctadecanoyl-[acyl-carrier protein] + NADP+ | cytosol | 1.1.1.100 | 0000000.0.peg.1653 or 0000000.0.peg.177 or 0000000.0.peg.1978 or 0000000.0.peg.2453 or 0000000.0.peg.2503 or 0000000.0.peg.2802 or 0000000.0.peg.2908 or 0000000.0.peg.3503 or 0000000.0.peg.750 | -
3-hydroxyacyl-[acyl-carrier-protein] dehydratase (n-C18:0) | (R)-3-Hydroxyoctadecanoyl-[acyl-carrier protein] → H2O + trans-octadec-2-enoyl-[acyl-carrier protein] | cytosol | 4.2.1.59 | 0000000.0.peg.2450 | -
3-oxoacyl-[acyl-carrier-protein] synthase (n-C6:0) | Butyryl-ACP (n-C4:0ACP) + H+ + Malonyl-[acyl-carrier protein] → 3-Oxohexanoyl-[acyl-carrier protein] + acyl carrier protein + CO2 | cytosol | 2.3.1.41 | 0000000.0.peg.2452 and 0000000.0.peg.2457 | -
3-oxoacyl-[acyl-carrier-protein] reductase (n-C6:0) | 3-Oxohexanoyl-[acyl-carrier protein] + H+ + NADPH ⇌ (R)-3-Hydroxyhexanoyl-[acyl-carrier protein] + NADP+ | cytosol | 1.1.1.100 | 0000000.0.peg.1653 or 0000000.0.peg.177 or 0000000.0.peg.1978 or 0000000.0.peg.2453 or 0000000.0.peg.2503 or 0000000.0.peg.2802 or 0000000.0.peg.2908 or 0000000.0.peg.3503 or 0000000.0.peg.750 | -
3-hydroxyacyl-[acyl-carrier-protein] dehydratase (n-C6:0) | (R)-3-Hydroxyhexanoyl-[acyl-carrier protein] → H2O + trans-Hex-2-enoyl-[acyl-carrier protein] | cytosol | 4.2.1.59 | 0000000.0.peg.2450 | -
3-oxoacyl-[acyl-carrier-protein] synthase (n-C8:0) | H+ + Hexanoyl-ACP (n-C6:0ACP) + Malonyl-[acyl-carrier protein] → 3-Oxooctanoyl-[acyl-carrier protein] + acyl carrier protein + CO2 | cytosol | 2.3.1.41 | 0000000.0.peg.2452 and 0000000.0.peg.2457 | -
3-oxoacyl-[acyl-carrier-protein] reductase (n-C8:0) | 3-Oxooctanoyl-[acyl-carrier protein] + H+ + NADPH ⇌ (R)-3-Hydroxyoctanoyl-[acyl-carrier protein] + NADP+ | cytosol | 1.1.1.100 | 0000000.0.peg.1653 or 0000000.0.peg.177 or 0000000.0.peg.1978 or 0000000.0.peg.2453 or 0000000.0.peg.2503 or 0000000.0.peg.2802 or 0000000.0.peg.2908 or 0000000.0.peg.3503 or 0000000.0.peg.750 | -
3-hydroxyacyl-[acyl-carrier-protein] dehydratase (n-C8:0) | (R)-3-Hydroxyoctanoyl-[acyl-carrier protein] → H2O + trans-Oct-2-enoyl-[acyl-carrier protein] | cytosol | 4.2.1.59 | 0000000.0.peg.2450 | -
glucosamine-1-phosphate N-acetyltransferase | Acetyl-CoA + D-Glucosamine 1-phosphate → N-Acetyl-D-glucosamine 1-phosphate + CoA + H+ | cytosol | 2.3.1.157 | 411468.9.peg.1807 | -
UDP-N-acetylglucosamine diphosphorylase | N-Acetyl-D-glucosamine 1-phosphate + H+ + UTP → Diphosphate + UDP-N-acetyl-alpha-D-glucosamine(2-) | cytosol | 2.7.7.23 | 411468.9.peg.1807 | -
UDP-N-acetylglucosamine-N-acetylmuramyl-(pentapeptide)pyrophosphoryl-undecaprenol N-acetylglucosamine transferase | UDP-N-acetyl-alpha-D-glucosamine(2-) + Undecaprenyl-diphospho-N-acetylmuramoyl-L-alanyl-D-glutamyl-meso-2,6-diaminopimeloyl-D-alanyl-D-alanine → H+ + Undecaprenyl-diphospho-N-acetylmuramoyl-(N-acetylglucosamine)-L-ala-D-glu-meso-2,6-diaminopimeloyl-D-ala-D-ala + UDP | cytosol | 2.4.1.227 | 0000000.0.peg.2698 | -
glucose-1-phosphate thymidylyltransferase | dTTP + D-Glucose 1-phosphate + H+ → dTDP-glucose(2-) + Diphosphate | cytosol | 2.7.7.24 | 0000000.0.peg.886 | -
dTDPglucose 4,6-dehydratase | dTDP-glucose(2-) → dTDP-4-dehydro-6-deoxy-alpha-D-glucose(2-) + H2O | cytosol | 4.2.1.46 | 0000000.0.peg.649 or 0000000.0.peg.885 | -
dTDP-4-dehydrorhamnose 3,5-epimerase | dTDP-4-dehydro-6-deoxy-alpha-D-glucose(2-) → dTDP-4-dehydro-6-deoxy-L-mannose(2-) | cytosol | 5.1.3.13 | 0000000.0.peg.883 | -
glutamine-fructose-6-phosphate transaminase | D-Fructose 6-phosphate + L-glutamine → D-Glucosamine 6-phosphate + L-glutamate(1-) | cytosol | 2.6.1.16 | 411468.9.peg.874 | -
phosphoglucosamine mutase | D-Glucosamine 1-phosphate ⇌ D-Glucosamine 6-phosphate | cytosol | 5.4.2.10 | 411468.9.peg.782 | -
glutamate racemase | D-Glutamate ⇌ L-glutamate(1-) | cytosol | 5.1.1.3 | 411468.9.peg.2891 | -
UDP-N-acetylenolpyruvoylglucosamine reductase | H+ + NADPH + UDP-N-acetyl-3-O-(1-carboxyvinyl)-D-glucosamine → NADP+ + UDP-N-acetylmuramate | cytosol | 1.1.1.158 | 0000000.0.peg.2584 | -
UDP-N-acetylmuramoyl-L-alanine synthetase | L-alanine + ATP + UDP-N-acetylmuramate → ADP + H+ + phosphate + UDP-N-acetylmuramoyl-L-alanine | cytosol | 6.3.2.8 | 0000000.0.peg.2230 | -
UDP-N-acetylmuramoyl-L-alanyl-D-glutamate synthetase | ATP + D-Glutamate + UDP-N-acetylmuramoyl-L-alanine → ADP + H+ + phosphate + UDP-N-acetylmuramoyl-L-alanyl-D-glutamate | cytosol | 6.3.2.9 | 0000000.0.peg.285 | -
UDP-N-acetylmuramoyl-L-alanyl-D-glutamyl-meso-2,6-diaminopimelate synthetase | meso-2,6-Diaminoheptanedioate + ATP + UDP-N-acetylmuramoyl-L-alanyl-D-glutamate → ADP + H+ + phosphate + UDP-N-acetylmuramoyl-L-alanyl-D-gamma-glutamyl-meso-2,6-diaminopimelate | cytosol | 6.3.2.13 | 0000000.0.peg.679 | -
UDP-N-acetylmuramoyl-L-alanyl-D-glutamyl-meso-2,6-diaminopimeloyl-D-alanyl-D-alanine synthetase | D-Alanyl-D-alanine + ATP + UDP-N-acetylmuramoyl-L-alanyl-D-gamma-glutamyl-meso-2,6-diaminopimelate → ADP + H+ + phosphate + UDP-N-acetylmuramoyl-L-alanyl-D-glutamyl-meso-2,6-diaminopimeloyl-D-alanyl-D-alanine | cytosol | 6.3.2.15 | 0000000.0.peg.2919 | -
phospho-N-acetylmuramoyl-pentapeptide-transferase (meso-2,6-diaminopimelate) | Undecaprenyl phosphate + UDP-N-acetylmuramoyl-L-alanyl-D-glutamyl-meso-2,6-diaminopimeloyl-D-alanyl-D-alanine → Undecaprenyl-diphospho-N-acetylmuramoyl-L-alanyl-D-glutamyl-meso-2,6-diaminopimeloyl-D-alanyl-D-alanine + UMP | cytosol | 2.7.8.13 | 0000000.0.peg.284 | -
undecaprenyl-diphosphatase | H2O + Undecaprenyl diphosphate → H+ + phosphate + Undecaprenyl phosphate | cytosol | 3.6.1.27 | 0000000.0.peg.2338 | -
UDPgalactopyranose mutase | UDP-D-galactose(2-) → UDP-D-galacto-1,4-furanose | cytosol | 5.4.99.9 | 0000000.0.peg.3339 | -